Nitrogen metabolism in Aster yellows witches'-broom phytoplasma (strain AYWB)
Subsystem of Path2Models BMID000000140978, a genome-scale metabolic model of Aster yellows witches'-broom phytoplasma (strain AYWB). It holds 2 reactions and 1 gene.
The model assigns no subsystems; reactions are grouped by the KEGG pathway of their KEGG reaction, so a group may be only a fragment of its pathway. Arrows are two-way because the pipeline did not curate directions.

1. L-glutamate:NAD+ oxidoreductase (transaminating) (MNXR31608_i), EC 1.4.1.14
   H(+) + NADH(2-) + 2-oxoglutarate + L-glutamine zwitterion <=> NAD(+) + 2 L-glutamate  (intracellular)
   Genes: AYWB_130
   KEGG R00093

2. L-Glutamate:NADP+ oxidoreductase (transaminating) (MNXR31609_i), EC 1.4.1.13
   H(+) + 2-oxoglutarate + L-glutamine zwitterion + NADPH <=> NADP(+) + 2 L-glutamate  (intracellular)
   Genes: AYWB_130
   KEGG R00114